Terpenoid backbone biosynthesis in Allostigmatella aurantiaca DW4/3-1
Subsystem of KBase model GCF_000165485.1, a genome-scale metabolic model of Allostigmatella aurantiaca DW4/3-1. It holds 10 reactions and 11 genes.
The model file names no subsystems; reactions are grouped by the subsystem or pathway that their identifiers have in BiGG, VMH, KEGG or MetaCyc, so a group may be only a fragment of its pathway.

1. CTP: 2-C-Methyl-D-erythritol 4-phosphate cytidylyltransferase (rxn03907_c0), EC 2.7.7.60
   CTP + 2-C-methyl-D-erythritol4-phosphate <=> PPi + 4--cytidine5-diphospho-2-C-methyl-D-erythritol  (cytosol)
   Genes: STAUR_RS03085

2. (R)-Mevalonate:NADP+ oxidoreductase (CoA acylating) (rxn01501_c0), EC 1.1.1.34
   2 NADPH + 2 H+ + HMG-CoA => 2 NADP + CoA + Mevalonic acid  (cytosol)

3. ATP:(R)-mevalonate 5-phosphotransferase (rxn01607_c0), EC 2.7.1.36
   ATP + Mevalonic acid <=> ADP + H+ + 5-phosphomevalonate  (cytosol)
   Genes: STAUR_RS28670

4. ATP:(R)-5-phosphomevalonate phosphotransferase (rxn02322_c0), EC 2.7.4.2
   ATP + H+ + 5-phosphomevalonate <=> ADP + 5-diphosphomevalonate  (cytosol)
   Genes: STAUR_RS28660

5. ATP:(R)-5-diphosphomevalonate carboxy-lyase (adding ATP; isopentenyl-diphosphate-forming) (rxn00829_c0), EC 4.1.1.33
   ATP + 5-diphosphomevalonate => ADP + Phosphate + CO2 + Isopentenyldiphosphate  (cytosol)
   Genes: STAUR_RS28665

6. trans,trans-Farnesyl-diphosphate:isopentenyl-diphosphate farnesyltranstransferase (rxn01486_c0), EC 2.5.1.29
   Isopentenyldiphosphate + Farnesyldiphosphate => PPi + H+ + Geranylgeranyl diphosphate  (cytosol)
   Genes: STAUR_RS34845 or (STAUR_RS38990 and STAUR_RS34845) or STAUR_RS20490

7. Isopentenyl-diphosphate delta3-delta2-isomerase (rxn00830_c0), EC 5.3.3.2
   Isopentenyldiphosphate <=> DMAPP  (cytosol)
   Genes: STAUR_RS28680

8. Dimethylallyl-diphosphate:isopentenyl-diphosphate (rxn01213_c0), EC 2.5.1.1
   Isopentenyldiphosphate + DMAPP => PPi + H+ + Geranyldiphosphate  (cytosol)
   Genes: STAUR_RS38990 and STAUR_RS20425 and STAUR_RS34845 and STAUR_RS26700

9. Geranyl-diphosphate:isopentenyl-diphosphate geranyltrans-transferase (rxn01466_c0), EC 2.5.1.10
   Isopentenyldiphosphate + Geranyldiphosphate => PPi + H+ + Farnesyldiphosphate  (cytosol)
   Genes: STAUR_RS38990 and STAUR_RS20425 and STAUR_RS34845 and STAUR_RS26700

10. Undecaprenyl diphosphate synthase (rxn09345_c0), EC 2.5.1.31
   8 Isopentenyldiphosphate + Farnesyldiphosphate <=> 8 PPi + 8 H+ + Bactoprenyl diphosphate  (cytosol)
   Genes: STAUR_RS16145